Transport, periplasmatic in Escherichia coli DEC5B (part 6 of 6)
Subsystem of AGORA2 Escherichia coli DEC5B, a genome-scale metabolic model of Escherichia coli DEC5B, version 2.01. It holds 1143 reactions.

reaction | equation | compartment | EC | gene rule | PMID
SCH 57871 Glucuronide diffusion extracellular to periplasm | SCH 57871 Glucuronide [extracellular space] <-> SCH 57871 Glucuronide [periplasm] | several | - | - | -
Glucuronate transport in via proton symport SCH 57871 Glucuronide, periplasmatic | proton [periplasm] + SCH 57871 Glucuronide [periplasm] -> proton [cytosol] + SCH 57871 Glucuronide [cytosol] | several | - | - | -
beta-glucuronidase reaction product export SCH 57871, periplasmatic | SCH 57871 [cytosol] -> SCH 57871 [periplasm] | several | - | - | -
SCH 57871 diffusion extracellular to periplasm | SCH 57871 [extracellular space] <-> SCH 57871 [periplasm] | several | - | - | -
selenite diffusion extracellular to periplasm | selenite [extracellular space] <-> selenite [periplasm] | several | - | - | -
selenate diffusion extracellular to periplasm | selenate [extracellular space] <-> selenate [periplasm] | several | - | - | -
D-serine diffusion extracellular to periplasm | D-serine [extracellular space] <-> D-serine [periplasm] | several | - | - | -
d_Serine transport via proton symport, periplasmatic | proton [periplasm] + D-serine [periplasm] <-> proton [cytosol] + D-serine [cytosol] | several | - | - | -
L-serine diffusion extracellular to periplasm | L-serine [extracellular space] <-> L-serine [periplasm] | several | - | - | -
Major Facilitator (Mfs) Tcdb:2.A.18.8.1, periplasmatic | proton [periplasm] + L-serine [periplasm] -> proton [cytosol] + L-serine [cytosol] | several | - | - | -
Major Facilitator (Mfs) Tcdb:2.A.1.44.1, periplasmatic | L-serine [periplasm] <-> L-serine [cytosol] | several | - | - | -
Nw 1689 Acyl Glucuronide diffusion extracellular to periplasm | Nw 1689 Acyl Glucuronide [extracellular space] <-> Nw 1689 Acyl Glucuronide [periplasm] | several | - | - | -
Glucuronate transport in via proton symport Nw 1689 Acyl Glucuronide, periplasmatic | proton [periplasm] + Nw 1689 Acyl Glucuronide [periplasm] -> proton [cytosol] + Nw 1689 Acyl Glucuronide [cytosol] | several | - | - | -
beta-glucuronidase reaction product export Nw 1689 (N-Dealkylated Safinamide), periplasmatic | Nw 1689 (N-Dealkylated Safinamide) [cytosol] -> Nw 1689 (N-Dealkylated Safinamide) [periplasm] | several | - | - | -
Nw 1689 (N-Dealkylated Safinamide) diffusion extracellular to periplasm | Nw 1689 (N-Dealkylated Safinamide) [extracellular space] <-> Nw 1689 (N-Dealkylated Safinamide) [periplasm] | several | - | - | -
Sulfathiazole Glucuronide diffusion extracellular to periplasm | Sulfathiazole Glucuronide [extracellular space] <-> Sulfathiazole Glucuronide [periplasm] | several | - | - | -
Glucuronate transport in via proton symport Sulfathiazole Glucuronide, periplasmatic | proton [periplasm] + Sulfathiazole Glucuronide [periplasm] -> proton [cytosol] + Sulfathiazole Glucuronide [cytosol] | several | - | - | -
beta-glucuronidase reaction product export Sulfathiazole, periplasmatic | Sulfathiazole [cytosol] -> Sulfathiazole [periplasm] | several | - | - | -
Sulfathiazole diffusion extracellular to periplasm | Sulfathiazole [extracellular space] <-> Sulfathiazole [periplasm] | several | - | - | -
Siroheme diffusion extracellular to periplasm | Siroheme [extracellular space] <-> Siroheme [periplasm] | several | - | - | -
Siroheme transport via ABC system, periplasmatic | ATP [cytosol] + Water [cytosol] + Siroheme [periplasm] -> ADP [cytosol] + proton [cytosol] + hydrogenphosphate [cytosol] + Siroheme [cytosol] | several | - | - | -
simvastatin-acyl-glucuronide diffusion extracellular to periplasm | simvastatin-acyl-glucuronide [extracellular space] <-> simvastatin-acyl-glucuronide [periplasm] | several | - | - | -
Glucuronate transport in via proton symport simvastatin-acyl-glucuronide, periplasmatic | proton [periplasm] + simvastatin-acyl-glucuronide [periplasm] -> proton [cytosol] + simvastatin-acyl-glucuronide [cytosol] | several | - | - | -
2-Sulfamoylacetylphenol Glucuronide diffusion extracellular to periplasm | 2-Sulfamoylacetylphenol Glucuronide [extracellular space] <-> 2-Sulfamoylacetylphenol Glucuronide [periplasm] | several | - | - | -
Glucuronate transport in via proton symport 2-Sulfamoylacetylphenol Glucuronide, periplasmatic | proton [periplasm] + 2-Sulfamoylacetylphenol Glucuronide [periplasm] -> proton [cytosol] + 2-Sulfamoylacetylphenol Glucuronide [cytosol] | several | - | - | -
beta-glucuronidase reaction product export 2-Sulfamoylacetylphenol, periplasmatic | 2-Sulfamoylacetylphenol [cytosol] -> 2-Sulfamoylacetylphenol [periplasm] | several | - | - | -
2-Sulfamoylacetylphenol diffusion extracellular to periplasm | 2-Sulfamoylacetylphenol [extracellular space] <-> 2-Sulfamoylacetylphenol [periplasm] | several | - | - | -
beta-glucuronidase reaction product export simvastatin dihydroxy acid form, periplasmatic | simvastatin dihydroxy acid form [cytosol] -> simvastatin dihydroxy acid form [periplasm] | several | - | - | -
simvastatin dihydroxy acid form diffusion extracellular to periplasm | simvastatin dihydroxy acid form [extracellular space] <-> simvastatin dihydroxy acid form [periplasm] | several | - | - | -
SN38 glucuronide diffusion extracellular to periplasm | SN38 glucuronide [extracellular space] <-> SN38 glucuronide [periplasm] | several | - | - | -
Glucuronate transport in via proton symport SN38 glucuronide, periplasmatic | proton [periplasm] + SN38 glucuronide [periplasm] -> proton [cytosol] + SN38 glucuronide [cytosol] | several | - | - | -
beta-glucuronidase reaction product export SN-38 (active metabolite of irinotecan), periplasmatic | SN-38 [cytosol] -> SN-38 [periplasm] | several | - | - | -
SN-38 diffusion extracellular to periplasm | SN-38 [extracellular space] <-> SN-38 [periplasm] | several | - | - | -
sulfate diffusion extracellular to periplasm | sulfate [extracellular space] <-> sulfate [periplasm] | several | - | - | -
sulfate transport in via proton symport, periplasmatic | proton [periplasm] + sulfate [periplasm] <-> proton [cytosol] + sulfate [cytosol] | several | - | - | -
sulfate transport via ABC system, periplasmatic | ATP [cytosol] + Water [cytosol] + sulfate [periplasm] -> ADP [cytosol] + proton [cytosol] + hydrogenphosphate [cytosol] + sulfate [cytosol] | several | 3.6.3.25 | - | -
Spermidine diffusion extracellular to periplasm | Spermidine [extracellular space] <-> Spermidine [periplasm] | several | - | - | -
spermidine transport via ABC system, periplasmatic | ATP [cytosol] + Water [cytosol] + Spermidine [periplasm] -> ADP [cytosol] + proton [cytosol] + hydrogenphosphate [cytosol] + Spermidine [cytosol] | several | 3.6.3.31 | - | -
Sulfinpyrazone Glucuronide diffusion extracellular to periplasm | Sulfinpyrazone Glucuronide [extracellular space] <-> Sulfinpyrazone Glucuronide [periplasm] | several | - | - | -
Glucuronate transport in via proton symport Sulfinpyrazone Glucuronide, periplasmatic | proton [periplasm] + Sulfinpyrazone Glucuronide [periplasm] -> proton [cytosol] + Sulfinpyrazone Glucuronide [cytosol] | several | - | - | -
Sulfinpyrazone Sulfone Glucuronide diffusion extracellular to periplasm | Sulfinpyrazone Sulfone Glucuronide [extracellular space] <-> Sulfinpyrazone Sulfone Glucuronide [periplasm] | several | - | - | -
Glucuronate transport in via proton symport Sulfinpyrazone Sulfone Glucuronide, periplasmatic | proton [periplasm] + Sulfinpyrazone Sulfone Glucuronide [periplasm] -> proton [cytosol] + Sulfinpyrazone Sulfone Glucuronide [cytosol] | several | - | - | -
beta-glucuronidase reaction product export Sulfinpyrazone Sulfone, periplasmatic | Sulfinpyrazone Sulfone [cytosol] -> Sulfinpyrazone Sulfone [periplasm] | several | - | - | -
Sulfinpyrazone Sulfone diffusion extracellular to periplasm | Sulfinpyrazone Sulfone [extracellular space] <-> Sulfinpyrazone Sulfone [periplasm] | several | - | - | -
beta-glucuronidase reaction product export Sulfinpyrazone, periplasmatic | Sulfinpyrazone [cytosol] -> Sulfinpyrazone [periplasm] | several | - | - | -
Sulfinpyrazone diffusion extracellular to periplasm | Sulfinpyrazone [extracellular space] <-> Sulfinpyrazone [periplasm] | several | - | - | -
Sitagliptin M3 (Ether Glucuronide Conjugate Of A Hydroxylated Derivative) diffusion extracellular to periplasm | Sitagliptin M3 (Ether Glucuronide Conjugate Of A Hydroxylated Derivative) [extracellular space] <-> Sitagliptin M3 (Ether Glucuronide Conjugate Of A Hydroxylated Derivative) [periplasm] | several | - | - | -
Glucuronate transport in via proton symport Sitagliptin M3 (Ether Glucuronide Conjugate Of A Hydroxylated Derivative), periplasm... <Preview truncated at 128 characters> | proton [periplasm] + Sitagliptin M3 (Ether Glucuronide Conjugate Of A Hydroxylated Derivative) [periplasm] -> proton [cytosol] + Sitagliptin M3 (Ether Glucuronide Conjugate Of A Hydroxylated Derivative) [cytosol] | several | - | - | -
Sitagliptin M4 (N-Carbomyl Glucuronide Conjugate) diffusion extracellular to periplasm | Sitagliptin M4 (N-Carbomyl Glucuronide Conjugate) [extracellular space] <-> Sitagliptin M4 (N-Carbomyl Glucuronide Conjugate) [periplasm] | several | - | - | -
Glucuronate transport in via proton symport Sitagliptin M4 (N-Carbomyl Glucuronide Conjugate), periplasmatic | proton [periplasm] + Sitagliptin M4 (N-Carbomyl Glucuronide Conjugate) [periplasm] -> proton [cytosol] + Sitagliptin M4 (N-Carbomyl Glucuronide Conjugate) [cytosol] | several | - | - | -
beta-glucuronidase reaction product export Sitagliptin, periplasmatic | Sitagliptin [cytosol] -> Sitagliptin [periplasm] | several | - | - | -
Sitagliptin diffusion extracellular to periplasm | Sitagliptin [extracellular space] <-> Sitagliptin [periplasm] | several | - | - | -
Sucrose diffusion extracellular to periplasm | Sucrose [extracellular space] <-> Sucrose [periplasm] | several | - | - | -
sucrose transport via PEP:Pyr PTS, periplasmatic | Phosphoenolpyruvate [cytosol] + Sucrose [periplasm] -> Pyruvate [cytosol] + Sucrose 6-phosphate [cytosol] | several | - | - | -
sulfoacetate diffusion extracellular to periplasm | sulfoacetate [extracellular space] <-> sulfoacetate [periplasm] | several | - | - | -
sulfoacetate transport via ABC system, periplasmatic | ATP [cytosol] + Water [cytosol] + sulfoacetate [periplasm] -> ADP [cytosol] + proton [cytosol] + hydrogenphosphate [cytosol] + sulfoacetate [cytosol] | several | - | - | -
S-4-Hydroxywarfarin Glucuronate diffusion extracellular to periplasm | S-4-Hydroxywarfarin Glucuronate [extracellular space] <-> S-4-Hydroxywarfarin Glucuronate [periplasm] | several | - | - | -
Glucuronate transport in via proton symport S-4-Hydroxywarfarin Glucuronate, periplasmatic | S-4-Hydroxywarfarin Glucuronate [periplasm] + proton [periplasm] -> S-4-Hydroxywarfarin Glucuronate [cytosol] + proton [cytosol] | several | - | - | -
beta-glucuronidase reaction product export S-4-Hydroxywarfarin, periplasmatic | S-4-Hydroxywarfarin [cytosol] -> S-4-Hydroxywarfarin [periplasm] | several | - | - | -
S-4-Hydroxywarfarin diffusion extracellular to periplasm | S-4-Hydroxywarfarin [extracellular space] <-> S-4-Hydroxywarfarin [periplasm] | several | - | - | -
S-6-Hydroxywarfarin Glucuronate diffusion extracellular to periplasm | S-6-Hydroxywarfarin Glucuronate [extracellular space] <-> S-6-Hydroxywarfarin Glucuronate [periplasm] | several | - | - | -
Glucuronate transport in via proton symport S-6-Hydroxywarfarin Glucuronate, periplasmatic | S-6-Hydroxywarfarin Glucuronate [periplasm] + proton [periplasm] -> S-6-Hydroxywarfarin Glucuronate [cytosol] + proton [cytosol] | several | - | - | -
beta-glucuronidase reaction product export S-6-Hydroxywarfarin, periplasmatic | S-6-Hydroxywarfarin [cytosol] -> S-6-Hydroxywarfarin [periplasm] | several | - | - | -
S-6-Hydroxywarfarin diffusion extracellular to periplasm | S-6-Hydroxywarfarin [extracellular space] <-> S-6-Hydroxywarfarin [periplasm] | several | - | - | -
D-Tagaturonate diffusion extracellular to periplasm | D-Tagaturonate [extracellular space] <-> D-Tagaturonate [periplasm] | several | - | - | -
D-Tagaturonate transport via ABC system, periplasmatic | ATP [cytosol] + Water [cytosol] + D-Tagaturonate [periplasm] -> ADP [cytosol] + proton [cytosol] + hydrogenphosphate [cytosol] + D-Tagaturonate [cytosol] | several | - | - | -
N-(2-Methyl-3-Chlorophenyl)-Anthranilic Acid diffusion extracellular to periplasm | N-(2-Methyl-3-Chlorophenyl)-Anthranilic Acid [extracellular space] <-> N-(2-Methyl-3-Chlorophenyl)-Anthranilic Acid [periplasm] | several | - | - | -
Glucuronate transport in via proton symport N-(2-Methyl-3-Chlorophenyl)-Anthranilic Acid, periplasmatic | proton [periplasm] + N-(2-Methyl-3-Chlorophenyl)-Anthranilic Acid [periplasm] -> proton [cytosol] + N-(2-Methyl-3-Chlorophenyl)-Anthranilic Acid [cytosol] | several | - | - | -
Taurine diffusion extracellular to periplasm | Taurine [extracellular space] <-> Taurine [periplasm] | several | - | - | -
taurine transport via ABC system, periplasmatic | ATP [cytosol] + Water [cytosol] + Taurine [periplasm] -> ADP [cytosol] + proton [cytosol] + hydrogenphosphate [cytosol] + Taurine [cytosol] | several | 3.6.3.36 | - | -
Taurocholate diffusion extracellular to periplasm | taurocholate [extracellular space] <-> taurocholate [periplasm] | several | - | - | -
taurochenodeoxycholate diffusion extracellular to periplasm | taurochenodeoxycholate [extracellular space] <-> taurochenodeoxycholate [periplasm] | several | - | - | -
Taurodeoxycholic acid diffusion extracellular to periplasm | Taurodeoxycholic acid [extracellular space] <-> Taurodeoxycholic acid [periplasm] | several | - | - | -
Troglitazone Glucuronide diffusion extracellular to periplasm | Troglitazone Glucuronide [extracellular space] <-> Troglitazone Glucuronide [periplasm] | several | - | - | -
Glucuronate transport in via proton symport Troglitazone Glucuronide, periplasmatic | proton [periplasm] + Troglitazone Glucuronide [periplasm] -> proton [cytosol] + Troglitazone Glucuronide [cytosol] | several | - | - | -
beta-glucuronidase reaction product export Troglitazone, periplasmatic | Troglitazone [cytosol] -> Troglitazone [periplasm] | several | - | - | -
Troglitazone diffusion extracellular to periplasm | Troglitazone [extracellular space] <-> Troglitazone [periplasm] | several | - | - | -
Tetrahydrofolate secretion, periplasmatic | 5,6,7,8-Tetrahydrofolate [cytosol] -> 5,6,7,8-Tetrahydrofolate [periplasm] | several | - | - | -
5,6,7,8-Tetrahydrofolate diffusion extracellular to periplasm | 5,6,7,8-Tetrahydrofolate [extracellular space] <-> 5,6,7,8-Tetrahydrofolate [periplasm] | several | - | - | -
Thiamin diffusion extracellular to periplasm | Thiamin [extracellular space] <-> Thiamin [periplasm] | several | - | - | -
thiamine transport via ABC system, periplasmatic | ATP [cytosol] + Water [cytosol] + Thiamin [periplasm] -> ADP [cytosol] + proton [cytosol] + hydrogenphosphate [cytosol] + Thiamin [cytosol] | several | - | - | -
Thiamine export via diffusion, periplasmatic | Thiamin [cytosol] -> Thiamin [periplasm] | several | - | - | -
L-threonine diffusion extracellular to periplasm | L-threonine [extracellular space] <-> L-threonine [periplasm] | several | - | - | -
L-threonine reversible transport via proton symport, periplasmatic | proton [periplasm] + L-threonine [periplasm] <-> proton [cytosol] + L-threonine [cytosol] | several | - | - | -
beta-glucuronidase reaction product export thiomethyl-sulphoxide-conjugate-acetaminophen, periplasmatic | thiomethyl-sulphoxide-conjugate-acetaminophen [cytosol] -> thiomethyl-sulphoxide-conjugate-acetaminophen [periplasm] | several | - | - | -
thiomethyl-sulphoxide-conjugate-acetaminophen diffusion extracellular to periplasm | thiomethyl-sulphoxide-conjugate-acetaminophen [extracellular space] <-> thiomethyl-sulphoxide-conjugate-acetaminophen [periplasm] | several | - | - | -
Thymidine diffusion extracellular to periplasm | Thymidine [extracellular space] <-> Thymidine [periplasm] | several | - | - | -
Thymidine Transport in via Proton Symport Reversible, periplasmatic | proton [periplasm] + Thymidine [periplasm] <-> proton [cytosol] + Thymidine [cytosol] | several | - | - | -
Thymidine Transport in via Sodium Symport, periplasmatic | Sodium [periplasm] + Thymidine [periplasm] -> Sodium [cytosol] + Thymidine [cytosol] | several | - | - | -
beta-glucuronidase reaction product export Tolfenamic Acid 1A, periplasmatic | Tolfenamic Acid 1A [cytosol] -> Tolfenamic Acid 1A [periplasm] | several | - | - | -
Tolfenamic Acid 1A diffusion extracellular to periplasm | Tolfenamic Acid 1A [extracellular space] <-> Tolfenamic Acid 1A [periplasm] | several | - | - | -
beta-glucuronidase reaction product export Tolfenamic Acid 1B, periplasmatic | Tolfenamic Acid 1B [cytosol] -> Tolfenamic Acid 1B [periplasm] | several | - | - | -
Tolfenamic Acid 1B diffusion extracellular to periplasm | Tolfenamic Acid 1B [extracellular space] <-> Tolfenamic Acid 1B [periplasm] | several | - | - | -
beta-glucuronidase reaction product export Tolfenamic Acid 1X, periplasmatic | Tolfenamic Acid 1X [cytosol] -> Tolfenamic Acid 1X [periplasm] | several | - | - | -
Tolfenamic Acid 1X diffusion extracellular to periplasm | Tolfenamic Acid 1X [extracellular space] <-> Tolfenamic Acid 1X [periplasm] | several | - | - | -
beta-glucuronidase reaction product export Tolfenamic Acid 2A, periplasmatic | Tolfenamic Acid 2A [cytosol] -> Tolfenamic Acid 2A [periplasm] | several | - | - | -
Tolfenamic Acid 2A diffusion extracellular to periplasm | Tolfenamic Acid 2A [extracellular space] <-> Tolfenamic Acid 2A [periplasm] | several | - | - | -
beta-glucuronidase reaction product export Tolfenamic Acid 2, periplasmatic | Tolfenamic Acid 2 [cytosol] -> Tolfenamic Acid 2 [periplasm] | several | - | - | -
Tolfenamic Acid 2 diffusion extracellular to periplasm | Tolfenamic Acid 2 [extracellular space] <-> Tolfenamic Acid 2 [periplasm] | several | - | - | -
beta-glucuronidase reaction product export Tolfenamic Acid 3, periplasmatic | Tolfenamic Acid 3 [cytosol] -> Tolfenamic Acid 3 [periplasm] | several | - | - | -
Tolfenamic Acid 3 diffusion extracellular to periplasm | Tolfenamic Acid 3 [extracellular space] <-> Tolfenamic Acid 3 [periplasm] | several | - | - | -
beta-glucuronidase reaction product export Tolfenamic Acid 4, periplasmatic | Tolfenamic Acid 4 [cytosol] -> Tolfenamic Acid 4 [periplasm] | several | - | - | -
Tolfenamic Acid 4 diffusion extracellular to periplasm | Tolfenamic Acid 4 [extracellular space] <-> Tolfenamic Acid 4 [periplasm] | several | - | - | -
N-(2-Hydroxymethyl-3-Chlorophenyl)-Anthranilic Acid  diffusion extracellular to periplasm | N-(2-Hydroxymethyl-3-Chlorophenyl)-Anthranilic Acid [extracellular space] <-> N-(2-Hydroxymethyl-3-Chlorophenyl)-Anthranilic Acid [periplasm] | several | - | - | -
Glucuronate transport in via proton symport N-(2-Hydroxymethyl-3-Chlorophenyl)-Anthranilic Acid, periplasmatic | proton [periplasm] + N-(2-Hydroxymethyl-3-Chlorophenyl)-Anthranilic Acid [periplasm] -> proton [cytosol] + N-(2-Hydroxymethyl-3-Chlorophenyl)-Anthranilic Acid [cytosol] | several | - | - | -
N-(2-Hydroxymethyl-3-Chloro-4-Hydroxyphenyl)-Anthranilic Acid  diffusion extracellular to periplasm | N-(2-Hydroxymethyl-3-Chloro-4-Hydroxyphenyl)-Anthranilic Acid [extracellular space] <-> N-(2-Hydroxymethyl-3-Chloro-4-Hydroxyphenyl)-Anthranilic Acid [periplasm] | several | - | - | -
Glucuronate transport in via proton symport N-(2-Hydroxymethyl-3-Chloro-4-Hydroxyphenyl)-Anthranilic Acid, periplasmatic | proton [periplasm] + N-(2-Hydroxymethyl-3-Chloro-4-Hydroxyphenyl)-Anthranilic Acid [periplasm] -> proton [cytosol] + N-(2-Hydroxymethyl-3-Chloro-4-Hydroxyphenyl)-Anthranilic Acid [cytosol] | several | - | - | -
N-(2-Formyl-3-Chlorophenyl) Anthranilic Acid  diffusion extracellular to periplasm | N-(2-Formyl-3-Chlorophenyl) Anthranilic Acid [extracellular space] <-> N-(2-Formyl-3-Chlorophenyl) Anthranilic Acid [periplasm] | several | - | - | -
Glucuronate transport in via proton symport N-(2-Formyl-3-Chlorophenyl) Anthranilic Acid, periplasmatic | proton [periplasm] + N-(2-Formyl-3-Chlorophenyl) Anthranilic Acid [periplasm] -> proton [cytosol] + N-(2-Formyl-3-Chlorophenyl) Anthranilic Acid [cytosol] | several | - | - | -
Tolfenamic Acid M4A diffusion extracellular to periplasm | Tolfenamic Acid M4A [extracellular space] <-> Tolfenamic Acid M4A [periplasm] | several | - | - | -
Glucuronate transport in via proton symport Tolfenamic Acid M4A, periplasmatic | proton [periplasm] + Tolfenamic Acid M4A [periplasm] -> proton [cytosol] + Tolfenamic Acid M4A [cytosol] | several | - | - | -
N-(2-Methyl-3- Chloro-4-Hydroxyphenyl)-Anthranilic Acid  diffusion extracellular to periplasm | N-(2-Methyl-3- Chloro-4-Hydroxyphenyl)-Anthranilic Acid [extracellular space] <-> N-(2-Methyl-3- Chloro-4-Hydroxyphenyl)-Anthranilic Acid [periplasm] | several | - | - | -
Glucuronate transport in via proton symport N-(2-Methyl-3- Chloro-4-Hydroxyphenyl)-Anthranilic Acid, periplasmatic | proton [periplasm] + N-(2-Methyl-3- Chloro-4-Hydroxyphenyl)-Anthranilic Acid [periplasm] -> proton [cytosol] + N-(2-Methyl-3- Chloro-4-Hydroxyphenyl)-Anthranilic Acid [cytosol] | several | - | - | -
Tolfenamic Acid M5A diffusion extracellular to periplasm | Tolfenamic Acid M5A [extracellular space] <-> Tolfenamic Acid M5A [periplasm] | several | - | - | -
Glucuronate transport in via proton symport Tolfenamic Acid M5A, periplasmatic | proton [periplasm] + Tolfenamic Acid M5A [periplasm] -> proton [cytosol] + Tolfenamic Acid M5A [cytosol] | several | - | - | -
Tolfenamic Acid M5B diffusion extracellular to periplasm | Tolfenamic Acid M5B [extracellular space] <-> Tolfenamic Acid M5B [periplasm] | several | - | - | -
Glucuronate transport in via proton symport Tolfenamic Acid M5B, periplasmatic | proton [periplasm] + Tolfenamic Acid M5B [periplasm] -> proton [cytosol] + Tolfenamic Acid M5B [cytosol] | several | - | - | -
N-(2-Methyl-3-Chloro-5-Hydroxyphenyl)-Anthranilic Acid  diffusion extracellular to periplasm | N-(2-Methyl-3-Chloro-5-Hydroxyphenyl)-Anthranilic Acid [extracellular space] <-> N-(2-Methyl-3-Chloro-5-Hydroxyphenyl)-Anthranilic Acid [periplasm] | several | - | - | -
Glucuronate transport in via proton symport N-(2-Methyl-3-Chloro-5-Hydroxyphenyl)-Anthranilic Acid, periplasmatic | proton [periplasm] + N-(2-Methyl-3-Chloro-5-Hydroxyphenyl)-Anthranilic Acid [periplasm] -> proton [cytosol] + N-(2-Methyl-3-Chloro-5-Hydroxyphenyl)-Anthranilic Acid [cytosol] | several | - | - | -
beta-glucuronidase reaction product export N-(2-Methyl-3-Chloro-5-Hydroxyphenyl)-Anthranilic Acid, periplasmatic | N-(2-Methyl-3-Chloro-5-Hydroxyphenyl)-Anthranilic Acid [cytosol] -> N-(2-Methyl-3-Chloro-5-Hydroxyphenyl)-Anthranilic Acid [periplasm] | several | - | - | -
N-(2-Carboxy-3-Chlorophenyl)-Anthranilic Acid  diffusion extracellular to periplasm | N-(2-Carboxy-3-Chlorophenyl)-Anthranilic Acid [extracellular space] <-> N-(2-Carboxy-3-Chlorophenyl)-Anthranilic Acid [periplasm] | several | - | - | -
Glucuronate transport in via proton symport N-(2-Carboxy-3-Chlorophenyl)-Anthranilic Acid, periplasmatic | proton [periplasm] + N-(2-Carboxy-3-Chlorophenyl)-Anthranilic Acid [periplasm] -> proton [cytosol] + N-(2-Carboxy-3-Chlorophenyl)-Anthranilic Acid [cytosol] | several | - | - | -
N-(2-Methyl-3-Chloro-4-Metoxyphenyl)-Anthranilic Acid  diffusion extracellular to periplasm | N-(2-Methyl-3-Chloro-4-Metoxyphenyl)-Anthranilic Acid [extracellular space] <-> N-(2-Methyl-3-Chloro-4-Metoxyphenyl)-Anthranilic Acid [periplasm] | several | - | - | -
Glucuronate transport in via proton symport N-(2-Methyl-3-Chloro-4-Metoxyphenyl)-Anthranilic Acid, periplasmatic | proton [periplasm] + N-(2-Methyl-3-Chloro-4-Metoxyphenyl)-Anthranilic Acid [periplasm] -> proton [cytosol] + N-(2-Methyl-3-Chloro-4-Metoxyphenyl)-Anthranilic Acid [cytosol] | several | - | - | -
beta-glucuronidase reaction product export Tolfenamic Acid, periplasmatic | Tolfenamic Acid [cytosol] -> Tolfenamic Acid [periplasm] | several | - | - | -
Tolfenamic Acid diffusion extracellular to periplasm | Tolfenamic Acid [extracellular space] <-> Tolfenamic Acid [periplasm] | several | - | - | -
Telmisartan Glucuronide diffusion extracellular to periplasm | Telmisartan Glucuronide [extracellular space] <-> Telmisartan Glucuronide [periplasm] | several | - | - | -
Glucuronate transport in via proton symport Telmisartan Glucuronide, periplasmatic | proton [periplasm] + Telmisartan Glucuronide [periplasm] -> proton [cytosol] + Telmisartan Glucuronide [cytosol] | several | - | - | -
beta-glucuronidase reaction product export Telmisartan, periplasmatic | Telmisartan [cytosol] -> Telmisartan [periplasm] | several | - | - | -
Telmisartan diffusion extracellular to periplasm | Telmisartan [extracellular space] <-> Telmisartan [periplasm] | several | - | - | -
beta-glucuronidase reaction product export thiomethyl-conjugate-acetaminophen, periplasmatic | thiomethyl-conjugate-acetaminophen [cytosol] -> thiomethyl-conjugate-acetaminophen [periplasm] | several | - | - | -
thiomethyl-conjugate-acetaminophen diffusion extracellular to periplasm | thiomethyl-conjugate-acetaminophen [extracellular space] <-> thiomethyl-conjugate-acetaminophen [periplasm] | several | - | - | -
Trimethylamine N-oxide diffusion extracellular to periplasm | Trimethylamine N-oxide [extracellular space] <-> Trimethylamine N-oxide [periplasm] | several | - | - | -
trimethylamine diffusion extracellular to periplasm | trimethylamine [extracellular space] <-> trimethylamine [periplasm] | several | - | - | -
Tolcapone N-Acetyl Amino Glucuronide diffusion extracellular to periplasm | Tolcapone N-Acetyl Amino Glucuronide [extracellular space] <-> Tolcapone N-Acetyl Amino Glucuronide [periplasm] | several | - | - | -
Glucuronate transport in via proton symport Tolcapone N-Acetyl Amino Glucuronide, periplasmatic | proton [periplasm] + Tolcapone N-Acetyl Amino Glucuronide [periplasm] -> proton [cytosol] + Tolcapone N-Acetyl Amino Glucuronide [cytosol] | several | - | - | -
beta-glucuronidase reaction product export Tolcapone N-Acetyl Amino Metabolite, periplasmatic | Tolcapone N-Acetyl Amino Metabolite [cytosol] -> Tolcapone N-Acetyl Amino Metabolite [periplasm] | several | - | - | -
Tolcapone N-Acetyl Amino Metabolite diffusion extracellular to periplasm | Tolcapone N-Acetyl Amino Metabolite [extracellular space] <-> Tolcapone N-Acetyl Amino Metabolite [periplasm] | several | - | - | -
Tolcapone Amine Glucuronide diffusion extracellular to periplasm | Tolcapone Amine Glucuronide [extracellular space] <-> Tolcapone Amine Glucuronide [periplasm] | several | - | - | -
Glucuronate transport in via proton symport Tolcapone Amine Glucuronide, periplasmatic | proton [periplasm] + Tolcapone Amine Glucuronide [periplasm] -> proton [cytosol] + Tolcapone Amine Glucuronide [cytosol] | several | - | - | -
beta-glucuronidase reaction product export Tolcapone Amine Derivative, periplasmatic | Tolcapone Amine Derivative [cytosol] -> Tolcapone Amine Derivative [periplasm] | several | - | - | -
Tolcapone Amine Derivative diffusion extracellular to periplasm | Tolcapone Amine Derivative [extracellular space] <-> Tolcapone Amine Derivative [periplasm] | several | - | - | -
Tolcapone 3-Beta-D-Glucuronide diffusion extracellular to periplasm | Tolcapone 3-Beta-D-Glucuronide [extracellular space] <-> Tolcapone 3-Beta-D-Glucuronide [periplasm] | several | - | - | -
Glucuronate transport in via proton symport Tolcapone 3-Beta-D-Glucuronide, periplasmatic | proton [periplasm] + Tolcapone 3-Beta-D-Glucuronide [periplasm] -> proton [cytosol] + Tolcapone 3-Beta-D-Glucuronide [cytosol] | several | - | - | -
beta-glucuronidase reaction product export Tolcapone?Ñ?è, periplasmatic | Tolcapone [cytosol] -> Tolcapone [periplasm] | several | - | - | -
Tolcapone?Ñ?è diffusion extracellular to periplasm | Tolcapone [extracellular space] <-> Tolcapone [periplasm] | several | - | - | -
beta-glucuronidase reaction product export Tempol Hydroxylamine, periplasmatic | Tempol Hydroxylamine [cytosol] -> Tempol Hydroxylamine [periplasm] | several | - | - | -
Tempol Hydroxylamine diffusion extracellular to periplasm | Tempol Hydroxylamine [extracellular space] <-> Tempol Hydroxylamine [periplasm] | several | - | - | -
Tempol 1-O-Glucuronide And 4-O-Glucoside diffusion extracellular to periplasm | Tempol 1-O-Glucuronide And 4-O-Glucoside [extracellular space] <-> Tempol 1-O-Glucuronide And 4-O-Glucoside [periplasm] | several | - | - | -
Glucuronate transport in via proton symport Tempol 1-O-Glucuronide And 4-O-Glucoside, periplasmatic | proton [periplasm] + Tempol 1-O-Glucuronide And 4-O-Glucoside [periplasm] -> proton [cytosol] + Tempol 1-O-Glucuronide And 4-O-Glucoside [cytosol] | several | - | - | -
Tempol 4-O-Glucuronide diffusion extracellular to periplasm | Tempol 4-O-Glucuronide [extracellular space] <-> Tempol 4-O-Glucuronide [periplasm] | several | - | - | -
Glucuronate transport in via proton symport Tempol 4-O-Glucuronide, periplasmatic | proton [periplasm] + Tempol 4-O-Glucuronide [periplasm] -> proton [cytosol] + Tempol 4-O-Glucuronide [cytosol] | several | - | - | -
beta-glucuronidase reaction product export Tempol 4-O-Glucoside, periplasmatic | Tempol 4-O-Glucoside [cytosol] -> Tempol 4-O-Glucoside [periplasm] | several | - | - | -
Tempol 4-O-Glucoside diffusion extracellular to periplasm | Tempol 4-O-Glucoside [extracellular space] <-> Tempol 4-O-Glucoside [periplasm] | several | - | - | -
Trehalose diffusion extracellular to periplasm | Trehalose [extracellular space] <-> Trehalose [periplasm] | several | - | - | -
trehalose transport via PEP:Pyr PTS, periplasmatic | Phosphoenolpyruvate [cytosol] + Trehalose [periplasm] -> Pyruvate [cytosol] + alpha,alpha-Trehalose 6-phosphate [cytosol] | several | 2.7.1.69 | - | -
L-tryptophan diffusion extracellular to periplasm | L-tryptophan [extracellular space] <-> L-tryptophan [periplasm] | several | - | - | -
L-tryptophan reversible transport via proton symport, periplasmatic | proton [periplasm] + L-tryptophan [periplasm] <-> proton [cytosol] + L-tryptophan [cytosol] | several | - | - | -
thiomethyl-sulphoxide-acetaminophen-glucuronide diffusion extracellular to periplasm | thiomethyl-sulphoxide-acetaminophen-glucuronide [extracellular space] <-> thiomethyl-sulphoxide-acetaminophen-glucuronide [periplasm] | several | - | - | -
Glucuronate transport in via proton symport thiomethyl-sulphoxide-acetaminophen-glucuronide, periplasmatic | proton [periplasm] + thiomethyl-sulphoxide-acetaminophen-glucuronide [periplasm] -> proton [cytosol] + thiomethyl-sulphoxide-acetaminophen-glucuronide [cytosol] | several | - | - | -
thiosulfate(2-) diffusion extracellular to periplasm | thiosulfate(2-) [extracellular space] <-> thiosulfate(2-) [periplasm] | several | - | - | -
thiosulfate transport via ABC system, periplasmatic | ATP [cytosol] + Water [cytosol] + thiosulfate(2-) [periplasm] -> ADP [cytosol] + proton [cytosol] + hydrogenphosphate [cytosol] + thiosulfate(2-) [cytosol] | several | 3.6.3.25 | - | -
tetradecanoate (n-C14:0) diffusion extracellular to periplasm | tetradecanoate (n-C14:0) [extracellular space] <-> tetradecanoate (n-C14:0) [periplasm] | several | - | - | -
Tetradecanoate transport via proton symport, periplasmatic | proton [periplasm] + tetradecanoate (n-C14:0) [periplasm] -> proton [cytosol] + tetradecanoate (n-C14:0) [cytosol] | several | - | - | -
L-tyrosine diffusion extracellular to periplasm | L-tyrosine [extracellular space] <-> L-tyrosine [periplasm] | several | - | - | -
L-tyrosine reversible transport via proton symport, periplasmatic | proton [periplasm] + L-tyrosine [periplasm] <-> proton [cytosol] + L-tyrosine [cytosol] | several | - | - | -
uracil diffusion extracellular to periplasm | uracil [extracellular space] <-> uracil [periplasm] | several | - | - | -
uracil transport in via proton symport, periplasmatic | proton [periplasm] + uracil [periplasm] -> proton [cytosol] + uracil [cytosol] | several | - | - | -
Uridine diffusion extracellular to periplasm | Uridine [extracellular space] <-> Uridine [periplasm] | several | - | - | -
Uridine Transport in via Proton Symport Reversible, periplasmatic | proton [periplasm] + Uridine [periplasm] <-> proton [cytosol] + Uridine [cytosol] | several | - | - | -
Uridine Transport in via Sodium Symport, periplasmatic | Sodium [periplasm] + Uridine [periplasm] -> Sodium [cytosol] + Uridine [cytosol] | several | - | - | -
L-valine diffusion extracellular to periplasm | L-valine [extracellular space] <-> L-valine [periplasm] | several | - | - | -
L-valine transport via ABC system, periplasmatic | ATP [cytosol] + Water [cytosol] + L-valine [periplasm] -> ADP [cytosol] + proton [cytosol] + hydrogenphosphate [cytosol] + L-valine [cytosol] | several | - | - | -
L-valine reversible transport via proton symport, periplasmatic | proton [periplasm] + L-valine [periplasm] <-> proton [cytosol] + L-valine [cytosol] | several | - | - | -
Xanthine diffusion extracellular to periplasm | Xanthine [extracellular space] <-> Xanthine [periplasm] | several | - | - | -
xanthine transport in via proton symport, periplasmatic | proton [periplasm] + Xanthine [periplasm] -> proton [cytosol] + Xanthine [cytosol] | several | - | - | -
aldehydo-D-xylose diffusion extracellular to periplasm | aldehydo-D-xylose [extracellular space] <-> aldehydo-D-xylose [periplasm] | several | - | - | -
D-xylose transport via ABC system, periplasmatic | ATP [cytosol] + Water [cytosol] + aldehydo-D-xylose [periplasm] -> ADP [cytosol] + proton [cytosol] + hydrogenphosphate [cytosol] + aldehydo-D-xylose [cytosol] | several | - | - | -
D-Xylose Reversible Transport, periplasmatic | aldehydo-D-xylose [periplasm] <-> aldehydo-D-xylose [cytosol] | several | - | - | -
Zinc diffusion extracellular to periplasm | Zinc [extracellular space] <-> Zinc [periplasm] | several | - | - | -
zinc transport via ABC system, periplasmatic | ATP [cytosol] + Water [cytosol] + Zinc [periplasm] -> ADP [cytosol] + proton [cytosol] + hydrogenphosphate [cytosol] + Zinc [cytosol] | several | 3.6.3.5 | - | -